Toluene degradation in Rhodobacter capsulatus (strain ATCC BAA-309 / NBRC 16581 / SB1003)
Subsystem of Path2Models BMID000000141391, a genome-scale metabolic model of Rhodobacter capsulatus (strain ATCC BAA-309 / NBRC 16581 / SB1003). It holds 4 reactions and 5 genes.
The model assigns no subsystems; reactions are grouped by the KEGG pathway of their KEGG reaction, so a group may be only a fragment of its pathway. Arrows are two-way because the pipeline did not curate directions.

1. Toluene,NADPH:oxogen oxidoreductase (3-hydroxylating) (MNXR15357_i), EC 1.14.13.-
   H2O + 3-phenylphenol + NADP(+) <-> H(+) + dioxygen + NADPH + toluene  (intracellular)
   Genes: tolQ [RCAP_rcc03199]
   KEGG R03562

2. toluene,NADH:oxygen oxidoreductase (1,2-hydroxylating) (MNXR7592_i), EC 1.14.12.11
   H(+) + NADH(2-) + dioxygen + toluene <-> toluene-cis-1,2-dihydrodiol + NAD(+)  (intracellular)
   Genes: RCAP_RS16880 [RCAP_rcc03412]
   KEGG R03559

3. 4-Hydroxybenzaldehyde:NADP+ oxidoreductase (MNXR10055_i), EC 1.2.1.-, 1.2.1.64, 1.2.1.7
   H2O + NADP(+) + 4-hydroxybenzaldehyde <-> 2 H(+) + 4-hydroxybenzoate + NADPH  (intracellular)
   KEGG R01294

4. R05599 (MNXR16220_i), EC 4.2.1.-
   H2O + (E)-2-benzylidenesuccinyl-CoA(5-) <-> 2-carboxymethyl-3-hydroxyphenylpropionyl-CoA  (intracellular)
   Genes: MetaCyc_GJIY_51_MONOMER or MetaCyc_GJIY_873_MONOMER or MetaCyc_GJIY_3148_MONOMER
   KEGG R05599